One subsystem of Path2Models BMID000000140361, a genome-scale metabolic model of Leptospira interrogans serogroup Icterohaemorrhagiae serovar copenhageni (strain Fiocruz L1-130): 26 reactions and 30 genes.
The model assigns no subsystems; reactions are grouped by the KEGG pathway of their KEGG reaction, so a group may be only a fragment of its pathway. Arrows are two-way because the pipeline did not curate directions.

reaction | equation | compartment | EC | gene rule | PMID
oxalosuccinate carboxy-lyase (2-oxoglutarate-forming) | H(+) + oxalatosuccinate(3-) <=> CO(2) + 2-oxoglutarate | intracellular | 1.1.1.41, 1.1.1.42, 4.1.1.- | LIC_RS16685 or LIC_RS17125 | -
R00621 | 2 H(+) + 2-oxoglutarate + Thiamine diphosphate <=> CO(2) + 3-Carboxy-1-hydroxypropyl-ThPP | intracellular | 1.2.4.2 | LIC_RS12655 or lpdA or LIC_RS09195 or lpdA or odhB | -
R03316 | [Dihydrolipoyllysine-residue succinyltransferase] S-succinyldihydrolipoyllysine + Thiamine diphosphate <=> 3-Carboxy-1-hydroxypropyl-ThPP + Enzyme N6-(lipoyl)lysine | intracellular | 1.2.4.2 | LIC_RS12655 or lpdA or LIC_RS09195 or lpdA or odhB | -
R03270 | H(+) + [Dihydrolipoyllysine-residue acetyltransferase] S-acetyldihydrolipoyllysine + Thiamine diphosphate <=> 2-Hydroxyethyl-ThPP + Enzyme N6-(lipoyl)lysine | intracellular | 1.2.4.1 | pdhA or LIC_RS09675 or lpdA or LIC_RS09195 or lpdA | -
pyruvate:thiamin diphosphate acetaldehydetransferase (decarboxylating) | H(+) + H(+) + pyruvate + Thiamine diphosphate <=> CO(2) + 2-Hydroxyethyl-ThPP | intracellular | 1.2.4.1, 2.2.1.6, 4.1.1.1 | pdhA or LIC_RS09675 or ilvB or ilvN or ilvB or lpdA or LIC_RS09195 or lpdA or MetaCyc_GHQI_1894_MONOMER | -
ATP:oxaloacetate carboxy-lyase (transphosphorylating;phosphoenolpyruvate-forming) | CO(2) + ADP + phosphoenolpyruvate <=> ATP + oxaloacetate | intracellular | 4.1.1.49 | pckA or MetaCyc_GHQI_216_MONOMER | -
acetyl-CoA:oxaloacetate C-acetyltransferase (thioester-hydrolysing) | H2O + acetyl-CoA(4-) + oxaloacetate <=> H(+) + CoA + citrate | intracellular | 2.3.3.1, 2.3.3.3, 4.1.3.7 | LIC_RS14520 or LIC_RS15025 or LIC_RS06140 or MetaCyc_GHQI_2820_MONOMER or MetaCyc_GHQI_2916_MONOMER | -
citrate hydro-lyase (cis-aconitate-forming) | H2O + cis-aconitate(3-) <=> citrate | intracellular | 4.2.1.3, 4.2.1.4 | LIC_RS19280 or MetaCyc_GHQI_3733_MONOMER | -
acetyl-CoA:oxaloacetate C-acetyltransferase [(pro-S)-carboxymethyl-forming, ADP-phosphorylating] | CoA + citrate + ATP <=> acetyl-CoA(4-) + oxaloacetate + ADP + phosphate | intracellular | 2.3.3.8, 4.1.3.6 | LIC_RS14520 or LIC_RS15025 or LIC_RS06140 | -
pyruvate:ferredoxin 2-oxidoreductase (CoA-acetylating) | H(+) + CO(2) + reduced ferredoxin + acetyl-CoA(4-) <=> CoA + oxidized ferredoxin + pyruvate | intracellular | 1.2.7.-, 1.2.7.1 | lpdA or LIC_RS09195 or pdhA or LIC_RS09675 or lpdA | -
2-oxoglutarate:ferredoxin oxidoreductase (decarboxylating) | 2 H(+) + CO(2) + 2 reduced ferredoxin + succinyl-CoA(5-) <=> CoA + 2 oxidized ferredoxin + 2-oxoglutarate | intracellular | 1.2.7.3 | lpdA or LIC_RS09195 or LIC_RS12655 or lpdA or odhB | -
Isocitrate:NAD+ oxidoreductase (decarboxylating) | NAD(+) + isocitrate(3-) <=> NADH(2-) + CO(2) + 2-oxoglutarate | intracellular | 1.1.1.286, 1.1.1.41 | LIC_RS16685 or LIC_RS17125 | -
GTP:oxaloacetate carboxy-lyase (adding GTP;phosphoenolpyruvate-forming) | H(+) + oxaloacetate + GTP <=> CO(2) + GDP(2-) + phosphoenolpyruvate | intracellular | 4.1.1.32 | pckA | -
ITP:oxaloacetate carboxy-lyase (adding ITP; phosphoenolpyruvate-forming) | H(+) + CO(2) + phosphoenolpyruvate + IDP <=> ITP(3-) + oxaloacetate | intracellular | 4.1.1.32, 4.1.1.49 | pckA | -
Succinate:CoA ligase (IDP-forming) | H(+) + phosphate + IDP + succinyl-CoA(5-) <=> CoA + succinate(2-) + ITP(3-) | intracellular | 6.2.1.4 | sucC or sucD | -
Succinate:CoA ligase (ADP-forming) | ADP + phosphate + succinyl-CoA(5-) <=> CoA + succinate(2-) + ATP | intracellular | 6.2.1.4, 6.2.1.5 | sucC or sucD | -
Succinate:CoA ligase (GDP-forming) | H(+) + CoA + succinate(2-) + GTP <=> GDP(2-) + phosphate + succinyl-CoA(5-) | intracellular | 6.2.1.4 | sucC or sucD | -
succinyl-CoA:enzyme N6-(dihydrolipoyl)lysine S-succinyltransferase | dihydrolipoylprotein + succinyl-CoA(5-) <=> CoA + [Dihydrolipoyllysine-residue succinyltransferase] S-succinyldihydrolipoyllysine | intracellular | 2.3.1.61 | odhB or lpdA or LIC_RS09195 or LIC_RS12655 or lpdA | -
Succinate:ubiquinone oxidoreductase | succinate(2-) + Ubiquinone <=> Ubiquinol + fumarate(2-) | intracellular | 1.3.5.1 | LIC_RS10215 or LIC_RS10220 or LIC_RS10225 | -
(S)-malate hydro-lyase (fumarate-forming) | H2O + fumarate(2-) <=> (S)-malate | intracellular | 4.2.1.2 | fumC or MetaCyc_GHQI_161_MONOMER | -
(S)-malate:NAD+ oxidoreductase | H(+) + NADH(2-) + oxaloacetate <=> NAD(+) + (S)-malate | intracellular | 1.1.1.299, 1.1.1.37, 1.1.1.38 | LIC_RS09090 or MetaCyc_GHQI_1777_MONOMER | -
enzyme N6-(dihydrolipoyl)lysine:NAD+ oxidoreductase | H(+) + NADH(2-) + Enzyme N6-(lipoyl)lysine <=> dihydrolipoylprotein + NAD(+) | intracellular | 1.8.1.4 | lpdA or LIC_RS09195 or lpdA or LIC_RS12655 or odhB or pdhA or LIC_RS09675 | -
acetyl-CoA:enzyme N6-(dihydrolipoyl)lysine S-acetyltransferase | dihydrolipoylprotein + acetyl-CoA(4-) <=> CoA + [Dihydrolipoyllysine-residue acetyltransferase] S-acetyldihydrolipoyllysine | intracellular | 2.3.1.12 | lpdA or LIC_RS09195 or pdhA or LIC_RS09675 or lpdA | -
Pyruvate:carbon-dioxide ligase (ADP-forming) | pyruvate + ATP + bicarbonate <=> H(+) + oxaloacetate + ADP + phosphate | intracellular | 6.4.1.1 | MetaCyc_GHQI_1276_MONOMER | -
Isocitrate:NADP+ oxidoreductase | H(+) + oxalatosuccinate(3-) + NADPH <=> NADP(+) + isocitrate(3-) | intracellular | 1.1.1.42 | LIC_RS16685 or LIC_RS17125 | -
isocitrate hydro-lyase (cis-aconitate-forming) | H2O + cis-aconitate(3-) <=> isocitrate(3-) | intracellular | 4.2.1.3 | LIC_RS19280 | -

Genes: pdhA, LIC_RS09675, ilvB, ilvN, lpdA, LIC_RS09195, MetaCyc_GHQI_1894_MONOMER, LIC_RS12655, odhB, pckA, MetaCyc_GHQI_216_MONOMER, sucC, sucD, LIC_RS16685, LIC_RS17125, fumC, MetaCyc_GHQI_161_MONOMER, LIC_RS19280, MetaCyc_GHQI_3733_MONOMER, LIC_RS14520, LIC_RS15025, LIC_RS06140, MetaCyc_GHQI_2820_MONOMER, MetaCyc_GHQI_2916_MONOMER, LIC_RS09090, MetaCyc_GHQI_1777_MONOMER, LIC_RS10215, LIC_RS10220, LIC_RS10225, MetaCyc_GHQI_1276_MONOMER

Subsystem: Citrate cycle (TCA cycle)